De Novo Triacylglycerol Biosynthesis TG(16:0/15:0/18:4(6Z,9Z,12Z,15Z)) (SMP0017654, PW018529)

Organism: Homo sapiens
Category: Metabolic

Summary
A triglyceride (TG, triacylglycerol, TAG, or triacylglyceride) is an ester derived from glycerol and three fatty acids. Triglycerides are the main constituents of body fat in humans and other animals, as well as vegetable fat. They are also present in the blood to enable the bidirectional transference of adipose fat and blood glucose from the liver, and are a major component of human skin oils. (Wikipedia) De novo biosynthesis of triglycerides is also known as the phosphatidic acid pathway, and it is mainly associated with the liver and adipose tissue. All membrane-localized enzymes are coloured dark green in the image. First, dihydroxyacetone phosphate (or glycerone phosphate) from glycolysis is used by the cytosolic enzyme glycerol-3-phosphate dehydrogenase [NAD(+)] to synthesize sn-glycerol 3-phosphate. Second, the mitochondrial outer membrane enzyme glycerol-3-phosphate acyltransferase esterifies an acyl-group to the sn-1 position of sn-glycerol 3-phosphate to form 1-acyl-sn-glycerol 3-phosphate (lysophosphatidic acid or LPA). The next three steps are localized to the endoplasmic reticulum membrane. The enzyme 1-acyl-sn-glycerol-3-phosphate acyltransferase converts LPA into phosphatidic acid (1,2-diacyl-sn-glycerol 3-phosphate) by esterifying an acyl-group to the sn-2 position of the glycerol backbone. Next, magnesium-dependent phosphatidate phosphatase catalyzes the conversion of phosphatidic acid into diacylglycerol. Last, the enzyme diacylglycerol O-acyltransferase synthesizes triacylglycerol from diacylglycerol and a fatty acyl-CoA.

Proteins
Glycerol-3-phosphate acyltransferase 1, mitochondrial (GPAM, Q9HCL2); Glycerol-3-phosphate dehydrogenase [NAD(+)], cytoplasmic (GPD1, P21695); 1-acyl-sn-glycerol-3-phosphate acyltransferase alpha (AGPAT1, Q99943); Diacylglycerol O-acyltransferase 1 (DGAT1, O75907); Phosphatidate phosphatase LPIN1 (LPIN1, Q14693)

Metabolites
Coenzyme A; DG(16:0/15:0/0:0); Dihydroxyacetone phosphate; Glycerol 3-phosphate; Hydrogen Ion; LPA(16:0/0:0); NAD; NADH; PA(16:0/15:0); Palmityl-CoA; Pentadecanoyl-CoA; Phosphate; Stearidonoyl-CoA; TG(16:0/15:0/18:4(6Z,9Z,12Z,15Z)); Water

Reactions and transport
1. NADH + Dihydroxyacetone phosphate + Hydrogen Ion => NAD + Glycerol 3-phosphate; catalyst: Glycerol-3-phosphate dehydrogenase [NAD(+)], cytoplasmic (GPD1)
2. Palmityl-CoA + Glycerol 3-phosphate => Coenzyme A + LPA(16:0/0:0); catalyst: Glycerol-3-phosphate acyltransferase 1, mitochondrial (GPAM)
3. Pentadecanoyl-CoA + LPA(16:0/0:0) => Coenzyme A + PA(16:0/15:0); catalyst: 1-acyl-sn-glycerol-3-phosphate acyltransferase alpha (AGPAT1)
4. PA(16:0/15:0) + Water => DG(16:0/15:0/0:0) + Phosphate; catalyst: Phosphatidate phosphatase LPIN1 (LPIN1)
5. DG(16:0/15:0/0:0) + Stearidonoyl-CoA => Coenzyme A + TG(16:0/15:0/18:4(6Z,9Z,12Z,15Z)); catalyst: Diacylglycerol O-acyltransferase 1 (DGAT1)

Linked pathways
Glycolysis via Dihydroxyacetone phosphate

References
PMID 18238778, PMID 21873652, PMID 16214399, PMID 8944226, PMID 24549054, PMID 7772607, PMID 14702039, PMID 17974005